One subsystem of Path2Models BMID000000141935, a genome-scale metabolic model of Flavobacteriaceae bacterium (strain 3519-10): 20 reactions and 24 genes.
The model assigns no subsystems; reactions are grouped by the KEGG pathway of their KEGG reaction, so a group may be only a fragment of its pathway. Arrows are two-way because the pipeline did not curate directions.

1. L-aspartate:NADP+ oxidoreductase (deaminating), EC 1.4.1.21
   H(+) + H(+) + Iminoaspartate + NADPH ⇌ L-aspartate(1-) + NADP(+)  (intracellular)
   Genes: FIC_01249 or FIC_02360

2. L-aspartate:NAD+ oxidoreductase (deaminating), EC 1.4.1.21
   H(+) + H(+) + NADH(2-) + Iminoaspartate ⇌ L-aspartate(1-) + NAD(+)  (intracellular)
   Genes: FIC_01249 or FIC_02360

3. L-aspartate:oxygen oxidoreductase, EC 1.4.3.16
   H(+) + hydrogen peroxide + Iminoaspartate ⇌ dioxygen + L-aspartate(1-)  (intracellular)
   Genes: FIC_02360 or FIC_01249 or MetaCyc_GHFZ_2360_MONOMER

4. deamido-NAD+:ammonia ligase (AMP-forming), EC 6.3.1.5, 6.3.5.1
   H(+) + diphosphate(3-) + AMP + NAD(+) ⇌ NH4(+) + ATP + deamido-NAD(2-)  (intracellular)
   Genes: FIC_01788 or MetaCyc_GHFZ_1788_MONOMER

5. ATP:nicotinamide-nucleotide adenylyltransferase, EC 2.7.7.1, 2.7.7.18
   H(+) + nicotinate beta-D-ribonucleotide + ATP ⇌ diphosphate(3-) + deamido-NAD(2-)  (intracellular)
   Genes: FIC_02247 or MetaCyc_GHFZ_2247_MONOMER

6. Deamido-NAD+:L-glutamine amido-ligase (AMP-forming), EC 6.3.1.5, 6.3.5.1
   H2O + ATP + deamido-NAD(2-) + L-glutamine zwitterion ⇌ H(+) + diphosphate(3-) + AMP + NAD(+) + L-glutamate  (intracellular)
   Genes: FIC_01788

7. ATP:nicotinamide-nucleotide adenylyltransferase, EC 2.7.7.1, 2.7.7.18
   H(+) + ATP + beta-nicotinamide D-ribonucleotide ⇌ diphosphate(3-) + NAD(+)  (intracellular)
   Genes: FIC_02247 or MetaCyc_GHFZ_1485_MONOMER

8. ATP:NAD+ 2'-phosphotransferase, EC 2.7.1.23
   H(+) + NADP(+) + ADP ⇌ ATP + NAD(+)  (intracellular)
   Genes: FIC_02498 or MetaCyc_GHFZ_2498_MONOMER

9. NADPH:NAD+ oxidoreductase, EC 1.6.1.1, 1.6.1.2
   NADPH + NAD(+) ⇌ NADH(2-) + NADP(+)  (intracellular)
   Genes: FIC_02498

10. NADP+ 2'-phosphohydrolase, EC 3.1.3.-
   H2O + NADP(+) ⇌ NAD(+) + phosphate  (intracellular)

11. NAD+ phosphohydrolase, EC 3.6.1.22, 3.6.1.9, 6.5.1.2
   H2O + NAD(+) ⇌ 2 H(+) + AMP + beta-nicotinamide D-ribonucleotide  (intracellular)
   Genes: MetaCyc_GHFZ_475_MONOMER

12. Nicotinamide ribonucleotide phosphohydrolase, EC 3.1.3.5
   H2O + beta-nicotinamide D-ribonucleotide ⇌ beta-nicotinamide D-riboside + phosphate  (intracellular)
   Genes: FIC_00475 or FIC_02567 or MetaCyc_GHFZ_474_MONOMER or MetaCyc_GHFZ_475_MONOMER or MetaCyc_GHFZ_2567_MONOMER

13. N-Ribosylnicotinamide:orthophosphate ribosyltransferase, EC 2.4.2.1
   H(+) + nicotinamide + alpha-D-ribose 1-phosphate(2-) ⇌ beta-nicotinamide D-riboside + phosphate  (intracellular)
   Genes: FIC_00216

14. ATP:N-ribosylnicotinamide 5'-phosphotransferase, EC 2.7.1.22
   H(+) + beta-nicotinamide D-ribonucleotide + ADP ⇌ beta-nicotinamide D-riboside + ATP  (intracellular)

15. Nicotinate-nucleotide:pyrophosphate phosphoribosyltransferase (carboxylating), EC 2.4.2.19
   2 H(+) + 5-phosphoribosyl diphosphate + quinolinate(2-) ⇌ diphosphate(3-) + CO(2) + nicotinate beta-D-ribonucleotide  (intracellular)
   Genes: FIC_02362 or MetaCyc_GHFZ_2362_MONOMER

16. Nicotinate D-ribonucleotide phosphohydrolase, EC 3.1.3.5
   nicotinate beta-D-ribonucleotide + H2O ⇌ beta-D-ribosylnicotinate + phosphate  (intracellular)
   Genes: FIC_00475 or FIC_02567

17. Nicotinate D-ribonucleoside:orthophosphate ribosyltransferase, EC 2.4.2.1
   H(+) + nicotinate + alpha-D-ribose 1-phosphate(2-) ⇌ beta-D-ribosylnicotinate + phosphate  (intracellular)
   Genes: FIC_00216

18. Nicotinate D-ribonucleotide:diphosphate phosphoribosyltransferase, EC 2.4.2.11
   H(+) + nicotinate + 5-phosphoribosyl diphosphate ⇌ diphosphate(3-) + nicotinate beta-D-ribonucleotide  (intracellular)
   Genes: FIC_02033 or MetaCyc_GHFZ_2033_MONOMER

19. Nicotinamide amidohydrolase, EC 3.5.1.19
   H2O + nicotinamide ⇌ NH4(+) + nicotinate  (intracellular)
   Genes: FIC_01416 or MetaCyc_GHFZ_1416_MONOMER

20. glycerone phosphate:iminosuccinate alkyltransferase (cyclizing), EC 2.5.1.72
   Iminoaspartate + glycerone phosphate ⇌ 2 H2O + quinolinate(2-) + phosphate  (intracellular)
   Genes: FIC_00306 or MetaCyc_GHFZ_306_MONOMER

Genes: FIC_01249, FIC_02360, MetaCyc_GHFZ_2360_MONOMER, FIC_00306, MetaCyc_GHFZ_306_MONOMER, FIC_02362, MetaCyc_GHFZ_2362_MONOMER, FIC_00475, FIC_02567, FIC_00216, FIC_02247, MetaCyc_GHFZ_2247_MONOMER, FIC_01788, MetaCyc_GHFZ_1788_MONOMER, FIC_02033, MetaCyc_GHFZ_2033_MONOMER, FIC_01416, MetaCyc_GHFZ_1416_MONOMER, MetaCyc_GHFZ_1485_MONOMER, MetaCyc_GHFZ_474_MONOMER, MetaCyc_GHFZ_475_MONOMER, MetaCyc_GHFZ_2567_MONOMER, FIC_02498, MetaCyc_GHFZ_2498_MONOMER

Subsystem: Nicotinate and nicotinamide metabolism